AGORA2 Salmonella enterica subsp enterica serovar Newport str CVM 19449: Transport, periplasmatic (part 2 of 2)
Organism: Salmonella enterica subsp enterica serovar Newport str CVM 19449
439 reactions.

218. Glycine betaine transport via ABC system, periplasmatic (GLYBabcpp)
   ATP [cytosol] + glycine betaine [periplasm] + H2O [cytosol] → ADP [cytosol] + glycine betaine [cytosol] + H+ [cytosol] + phosphate [cytosol]

219. Glycerol 3-phosphate diffusion extracellular to periplasm (GLYC3Ptex)
   Glycerol 3-phosphate [extracellular space] ⇌ Glycerol 3-phosphate [periplasm]

220. sn-Glycerol 3-phosphate transport via ABC system, periplasmatic (GLYC3Pabcpp), EC 3.6.3.20
   ATP [cytosol] + Glycerol 3-phosphate [periplasm] + H2O [cytosol] → ADP [cytosol] + Glycerol 3-phosphate [cytosol] + H+ [cytosol] + phosphate [cytosol]

221. glycerol-3-phosphate transport in via proton symport irreversible, periplasmatic (GLYC3Ptipp)
   Glycerol 3-phosphate [periplasm] + H+ [periplasm] → Glycerol 3-phosphate [cytosol] + H+ [cytosol]

222. Gly-Cys diffusion extracellular to periplasm (GLYCYStex)
   Gly-Cys [extracellular space] ⇌ Gly-Cys [periplasm]

223. Gly-Cys ABC transporter, periplasmatic (GLYCYSabcpp)
   ATP [cytosol] + Gly-Cys [periplasm] + H2O [cytosol] → ADP [cytosol] + Gly-Cys [cytosol] + H+ [cytosol] + phosphate [cytosol]

224. Glycerol diffusion extracellular to periplasm (GLYCtex)
   Glycerol [extracellular space] ⇌ Glycerol [periplasm]

225. Glycerol Transport via Channel, periplasmatic (GLYCtpp)
   Glycerol [cytosol] ⇌ Glycerol [periplasm]

226. Glycyl-L-glutamine diffusion extracellular to periplasm (GLYGLNtex)
   Glycyl-L-glutamine [extracellular space] ⇌ Glycyl-L-glutamine [periplasm]

227. Glycyl-L-glutamine transport via ABC system, periplasmatic (GLYGLNabcpp)
   ATP [cytosol] + Glycyl-L-glutamine [periplasm] + H2O [cytosol] → ADP [cytosol] + Glycyl-L-glutamine [cytosol] + H+ [cytosol] + phosphate [cytosol]

228. Glycyl-L-glutamate diffusion extracellular to periplasm (GLYGLUtex)
   Glycyl-L-glutamate [extracellular space] ⇌ Glycyl-L-glutamate [periplasm]

229. Glycyl-L-glutamate transport via ABC system, periplasmatic (GLYGLUabcpp)
   ATP [cytosol] + Glycyl-L-glutamate [periplasm] + H2O [cytosol] → ADP [cytosol] + Glycyl-L-glutamate [cytosol] + H+ [cytosol] + phosphate [cytosol]

230. Glycylleucine diffusion extracellular to periplasm (GLYLEUtex)
   Glycylleucine [extracellular space] ⇌ Glycylleucine [periplasm]

231. Transport of Glycylleucine by the Apical Pept1 Amino Acid Transporters, periplasmatic (GLYLEUPEPT1tcpp)
   Glycylleucine [periplasm] + H+ [periplasm] → Glycylleucine [cytosol] + H+ [cytosol]

232. Glycyl-L-methionine diffusion extracellular to periplasm (GLYMETtex)
   Glycyl-L-methionine [extracellular space] ⇌ Glycyl-L-methionine [periplasm]

233. Glycyl-L-methionine transport via ABC system, periplasmatic (GLYMETabcpp)
   ATP [cytosol] + Glycyl-L-methionine [periplasm] + H2O [cytosol] → ADP [cytosol] + Glycyl-L-methionine [cytosol] + H+ [cytosol] + phosphate [cytosol]

234. Glycylphenylalanine diffusion extracellular to periplasm (GLYPHEtex)
   Glycylphenylalanine [extracellular space] ⇌ Glycylphenylalanine [periplasm]

235. Glycyl-L-phenylalanine transport via ABC system, periplasmatic (GLYPHEabcpp)
   ATP [cytosol] + Glycylphenylalanine [periplasm] + H2O [cytosol] → ADP [cytosol] + Glycylphenylalanine [cytosol] + H+ [cytosol] + phosphate [cytosol]

236. Glycylproline diffusion extracellular to periplasm (GLYPROtex)
   Glycylproline [extracellular space] ⇌ Glycylproline [periplasm]

237. Glycyl-L-proline transport via ABC system, periplasmatic (GLYPROabcpp)
   ATP [cytosol] + Glycylproline [periplasm] + H2O [cytosol] → ADP [cytosol] + Glycylproline [cytosol] + H+ [cytosol] + phosphate [cytosol]

238. Glycyl-L-tyrosine diffusion extracellular to periplasm (GLYTYRtex)
   Glycyl-L-tyrosine [extracellular space] ⇌ Glycyl-L-tyrosine [periplasm]

239. Glycyl-L-tyrosine transport via ABC system, periplasmatic (GLYTYRabcpp)
   ATP [cytosol] + Glycyl-L-tyrosine [periplasm] + H2O [cytosol] → ADP [cytosol] + Glycyl-L-tyrosine [cytosol] + H+ [cytosol] + phosphate [cytosol]

240. Glycine diffusion extracellular to periplasm (GLYtex)
   Glycine [extracellular space] ⇌ Glycine [periplasm]

241. Glycine Reversible Transport via Proton Symport, periplasmatic (GLYt2rpp)
   Glycine [periplasm] + H+ [periplasm] ⇌ Glycine [cytosol] + H+ [cytosol]

242. Guanosine diffusion extracellular to periplasm (GSNtex)
   Guanosine [extracellular space] ⇌ Guanosine [periplasm]

243. Guanosine Transport in via Proton Symport Reversible, periplasmatic (GSNt2rpp)
   Guanosine [periplasm] + H+ [periplasm] ⇌ Guanosine [cytosol] + H+ [cytosol]

244. Water diffusion extracellular to periplasm (H2Otex)
   H2O [extracellular space] ⇌ H2O [periplasm]

245. H2O Transport via Diffusion, periplasmatic (H2Otpp)
   H2O [periplasm] ⇌ H2O [cytosol]

246. Hydrogen sulfide diffusion extracellular to periplasm (H2Stex)
   Hydrogen sulfide [extracellular space] ⇌ Hydrogen sulfide [periplasm]

247. h2s transport (diffusion), periplasmatic (H2Stpp)
   Hydrogen sulfide [periplasm] ⇌ Hydrogen sulfide [cytosol]

248. Hexadecanoate (n-C16:0) diffusion extracellular to periplasm (HDCAtex)
   Hexadecanoate (n-C16:0) [extracellular space] ⇌ Hexadecanoate (n-C16:0) [periplasm]

249. Hexadecanoate transport via proton symport, periplasmatic (HDCAt2pp)
   H+ [periplasm] + Hexadecanoate (n-C16:0) [periplasm] → H+ [cytosol] + Hexadecanoate (n-C16:0) [cytosol]

250. Mercury (Hg+2) ABC transporter, periplasmatic (HG2abcpp)
   ATP [cytosol] + H2O [cytosol] + Hg2+ [cytosol] → ADP [cytosol] + H+ [cytosol] + Hg2+ [periplasm] + phosphate [cytosol]

251. Hg2+ diffusion extracellular to periplasm (HG2tex)
   Hg2+ [extracellular space] ⇌ Hg2+ [periplasm]

252. L-histidine diffusion extracellular to periplasm (HIS_Ltex)
   L-histidine [extracellular space] ⇌ L-histidine [periplasm]

253. Transport of L-Histidine by Y+ Transporter, periplasmatic (HISCAT1pp)
   L-histidine [cytosol] ⇌ L-histidine [periplasm]

254. L-histidine transport via ABC system, periplasmatic (HISabcpp), EC 3.6.3.21
   ATP [cytosol] + H2O [cytosol] + L-histidine [periplasm] → ADP [cytosol] + H+ [cytosol] + L-histidine [cytosol] + phosphate [cytosol]

255. L histidine transport in via proton symport, periplasmatic (HISt2pp)
   H+ [periplasm] + L-histidine [periplasm] → H+ [cytosol] + L-histidine [cytosol]

256. Hypoxanthine diffusion extracellular to periplasm (HXANtex)
   Hypoxanthine [extracellular space] ⇌ Hypoxanthine [periplasm]

257. Hypoxanthine transport irreversible, periplasmatic (HYXNtipp)
   Hypoxanthine [periplasm] → Hypoxanthine [cytosol]

258. proton diffusion extracellular to periplasm (Htex)
   H+ [extracellular space] ⇌ H+ [periplasm]

259. L-Idonate diffusion extracellular to periplasm (IDON_Ltex)
   L-Idonate [extracellular space] ⇌ L-Idonate [periplasm]

260. L-idonate transport via proton symport, reversible, periplasmatic (IDONt2rpp), EC 3.6.3
   H+ [periplasm] + L-Idonate [periplasm] ⇌ H+ [cytosol] + L-Idonate [cytosol]

261. L-isoleucine diffusion extracellular to periplasm (ILE_Ltex)
   L-isoleucine [extracellular space] ⇌ L-isoleucine [periplasm]

262. L-isoleucine transport via ABC system, periplasmatic (ILEabcpp)
   ATP [cytosol] + H2O [cytosol] + L-isoleucine [periplasm] → ADP [cytosol] + H+ [cytosol] + L-isoleucine [cytosol] + phosphate [cytosol]

263. L-isoleucine reversible transport via proton symport, periplasmatic (ILEt2rpp)
   H+ [periplasm] + L-isoleucine [periplasm] ⇌ H+ [cytosol] + L-isoleucine [cytosol]

264. Inosine diffusion extracellular to periplasm (INStex)
   Inosine [extracellular space] ⇌ Inosine [periplasm]

265. Inosine Transport in via Proton Symport, Reversible, periplasmatic (INSt2pp)
   H+ [periplasm] + Inosine [periplasm] ⇌ H+ [cytosol] + Inosine [cytosol]

266. Isoniazid diffusion extracellular to periplasm (ISNZDtex)
   Isoniazid [extracellular space] ⇌ Isoniazid [periplasm]

267. Isoniazid permease, periplasmatic (ISNZDppp)
   Isoniazid [periplasm] ⇌ Isoniazid [cytosol]

268. potassium diffusion extracellular to periplasm (Ktex)
   potassium [extracellular space] ⇌ potassium [periplasm]

269. potassium transport via uniport reversible (facilitated diffusion), periplasmatic (Kt1rpp)
   potassium [periplasm] ⇌ potassium [cytosol]

270. potassium proton antiporter irreversible, periplasmatic (Kt3pp)
   H+ [periplasm] + potassium [cytosol] → H+ [cytosol] + potassium [periplasm]

271. D-lactate diffusion extracellular to periplasm (LAC_Dtex)
   D-lactate [extracellular space] ⇌ D-lactate [periplasm]

272. D-Lactate Transport via Proton Symport, periplasmatic (D_LACt2pp)
   H+ [periplasm] + D-lactate [periplasm] ⇌ H+ [cytosol] + D-lactate [cytosol]

273. L-lactate diffusion extracellular to periplasm (LAC_Ltex)
   L-lactate [extracellular space] ⇌ L-lactate [periplasm]

274. L-Lactate Reversible Transport via Proton Symport, periplasmatic (L_LACt2rpp)
   H+ [periplasm] + L-lactate [periplasm] ⇌ H+ [cytosol] + L-lactate [cytosol]

275. L-leucine diffusion extracellular to periplasm (LEU_Ltex)
   L-leucine [extracellular space] ⇌ L-leucine [periplasm]

276. L-leucine transport via ABC system, periplasmatic (LEUabcpp)
   ATP [cytosol] + H2O [cytosol] + L-leucine [periplasm] → ADP [cytosol] + H+ [cytosol] + L-leucine [cytosol] + phosphate [cytosol]

277. L-leucine reversible transport via proton symport, periplasmatic (LEUt2rpp)
   H+ [periplasm] + L-leucine [periplasm] ⇌ H+ [cytosol] + L-leucine [cytosol]

278. Glycodeoxycholic Acid diffusion extracellular to periplasm (M01989tex)
   Glycodeoxycholic Acid [extracellular space] ⇌ Glycodeoxycholic Acid [periplasm]

279. Maltohexaose diffusion extracellular to periplasm (MALTHXtex)
   Maltohexaose [extracellular space] ⇌ Maltohexaose [periplasm]

280. maltohexaose transport via ABC system, periplasmatic (MALTHXabcpp)
   ATP [cytosol] + H2O [cytosol] + Maltohexaose [periplasm] → ADP [cytosol] + H+ [cytosol] + Maltohexaose [cytosol] + phosphate [cytosol]

281. maltotriose diffusion extracellular to periplasm (MALTTRtex)
   maltotriose [extracellular space] ⇌ maltotriose [periplasm]

282. Maltotriose transport via ABC system, periplasmatic (MALTTRabcpp), EC 3.6.3
   ATP [cytosol] + H2O [cytosol] + maltotriose [periplasm] → ADP [cytosol] + H+ [cytosol] + maltotriose [cytosol] + phosphate [cytosol]

283. Maltose diffusion extracellular to periplasm (MALTtex)
   Maltose [extracellular space] ⇌ Maltose [periplasm]

284. maltose transport via ABC system, periplasmatic (MALTabcpp), EC 3.6.3.19
   ATP [cytosol] + H2O [cytosol] + Maltose [periplasm] → ADP [cytosol] + H+ [cytosol] + Maltose [cytosol] + phosphate [cytosol]

285. maltose transport via PEP:Pyr PTS, periplasmatic (MALTptspp)
   Maltose [periplasm] + Phosphoenolpyruvate [cytosol] → Maltose 6-phosphate [cytosol] + Pyruvate [cytosol]

286. (S)-malate(2-) diffusion extracellular to periplasm (MAL_Ltex)
   L-malate [extracellular space] ⇌ L-malate [periplasm]

287. na1[c]/malate symporter, periplasmatic (MALNAtpp)
   L-malate [periplasm] + Sodium [periplasm] ⇌ L-malate [cytosol] + Sodium [cytosol]

288. L-malate reversible transport via proton symport, periplasmatic (MALt2rpp)
   H+ [periplasm] + L-malate [periplasm] ⇌ H+ [cytosol] + L-malate [cytosol]

289. Malate transport via proton symport (2 H), periplasmatic (MALt2_2pp)
   2 H+ [periplasm] + L-malate [periplasm] → 2 H+ [cytosol] + L-malate [cytosol]

290. D-Mannose 6-phosphate diffusion extracellular to periplasm (MAN6Ptex)
   D-Mannose 6-phosphate [extracellular space] ⇌ D-Mannose 6-phosphate [periplasm]

291. Mannose-6-phosphate transport via phosphate antiport, periplasmatic (MAN6Pt6_2pp)
   D-Mannose 6-phosphate [periplasm] + 2 phosphate [cytosol] → D-Mannose 6-phosphate [cytosol] + 2 phosphate [periplasm]

292. mannotriose (beta-1,4) diffusion extracellular to periplasm (MANTRtex)
   mannotriose (beta-1,4) [extracellular space] ⇌ mannotriose (beta-1,4) [periplasm]

293. mannotriose transport via ABC transporter, periplasmatic (MANTRabcpp)
   ATP [cytosol] + H2O [cytosol] + mannotriose (beta-1,4) [periplasm] → ADP [cytosol] + H+ [cytosol] + mannotriose (beta-1,4) [cytosol] + phosphate [cytosol]

294. D-Mannose diffusion extracellular to periplasm (MANtex)
   D-Mannose [extracellular space] ⇌ D-Mannose [periplasm]

295. mannose transport via ABC transporter, periplasmatic (MANabcpp)
   ATP [cytosol] + H2O [cytosol] + D-Mannose [periplasm] → ADP [cytosol] + H+ [cytosol] + D-Mannose [cytosol] + phosphate [cytosol]

296. D-mannose transport via PEP:Pyr PTS, periplasmatic (MANptspp)
   D-Mannose [periplasm] + Phosphoenolpyruvate [cytosol] → D-Mannose 6-phosphate [cytosol] + Pyruvate [cytosol]

297. Melibiose diffusion extracellular to periplasm (MELIBtex)
   Melibiose [extracellular space] ⇌ Melibiose [periplasm]

298. melibiose transport via ABC system (import), periplasmatic (MELIBabcpp)
   ATP [cytosol] + H2O [cytosol] + Melibiose [periplasm] → ADP [cytosol] + H+ [cytosol] + Melibiose [cytosol] + phosphate [cytosol]

299. Melibiose transport in via symport, reversible, periplasmatic (MELIBt2rpp)
   H+ [periplasm] + Melibiose [periplasm] ⇌ H+ [cytosol] + Melibiose [cytosol]

300. methanol diffusion extracellular to periplasm (MEOHtex)
   methanol [extracellular space] ⇌ methanol [periplasm]

301. Methanol Diffusion, periplasmatic (MEOHt2pp)
   methanol [periplasm] ⇌ methanol [cytosol]

302. L-methionyl-L-alanine diffusion extracellular to periplasm (METALAtex)
   L-methionyl-L-alanine [extracellular space] ⇌ L-methionyl-L-alanine [periplasm]

303. L-methionyl-L-alanine transport via ABC system, periplasmatic (METALAabcpp)
   ATP [cytosol] + H2O [cytosol] + L-methionyl-L-alanine [periplasm] → ADP [cytosol] + H+ [cytosol] + L-methionyl-L-alanine [cytosol] + phosphate [cytosol]

304. L-methionine-R-sulfoxide diffusion extracellular to periplasm (METSOX_R_Ltex)
   L-methionine-R-sulfoxide [extracellular space] ⇌ L-methionine-R-sulfoxide [periplasm]

305. L-methionine R-oxide transport via ABC system, periplasmatic (METSOX2abcpp)
   ATP [cytosol] + H2O [cytosol] + L-methionine-R-sulfoxide [periplasm] → ADP [cytosol] + H+ [cytosol] + L-methionine-R-sulfoxide [cytosol] + phosphate [cytosol]

306. L-Methionine Sulfoxide diffusion extracellular to periplasm (METSOX_S_Ltex)
   L-Methionine Sulfoxide [extracellular space] ⇌ L-Methionine Sulfoxide [periplasm]

307. L-methionine S-oxide transport via ABC system, periplasmatic (METSOX1abcpp)
   ATP [cytosol] + H2O [cytosol] + L-Methionine Sulfoxide [periplasm] → ADP [cytosol] + H+ [cytosol] + L-Methionine Sulfoxide [cytosol] + phosphate [cytosol]

308. D-Methionine diffusion extracellular to periplasm (MET_Dtex)
   D-Methionine [extracellular space] ⇌ D-Methionine [periplasm]

309. D-methionine transport via ABC system, periplasmatic (METDabcpp)
   ATP [cytosol] + H2O [cytosol] + D-Methionine [periplasm] → ADP [cytosol] + H+ [cytosol] + D-Methionine [cytosol] + phosphate [cytosol]

310. L-methionine diffusion extracellular to periplasm (MET_Ltex)
   L-methionine [extracellular space] ⇌ L-methionine [periplasm]

311. L-methionine transport via ABC system, periplasmatic (METabcpp)
   ATP [cytosol] + H2O [cytosol] + L-methionine [periplasm] → ADP [cytosol] + H+ [cytosol] + L-methionine [cytosol] + phosphate [cytosol]

312. magnesium diffusion extracellular to periplasm (MG2tex)
   magnesium [extracellular space] ⇌ magnesium [periplasm]

313. magnesium transport via ABC system, periplasmatic (MG2abcpp)
   ATP [cytosol] + H2O [cytosol] + magnesium [periplasm] → ADP [cytosol] + H+ [cytosol] + magnesium [cytosol] + phosphate [cytosol]

314. magnesium transport in/out via permease (no H+), periplasmatic (MGt5pp)
   magnesium [cytosol] ⇌ magnesium [periplasm]

315. Menaquinone Secretion/ Uptake (Menaquinone 8), periplasmatic (MK8tpp)
   Menaquinone 8 [cytosol] ⇌ Menaquinone 8 [periplasm]

316. Menaquinone 8 diffusion extracellular to periplasm (MQN8tex)
   Menaquinone 8 [extracellular space] ⇌ Menaquinone 8 [periplasm]

317. Mn2+ diffusion extracellular to periplasm (MN2tex)
   Mn2+ [extracellular space] ⇌ Mn2+ [periplasm]

318. manganese transport via ABC system, periplasmatic (MNabcpp)
   ATP [cytosol] + H2O [cytosol] + Mn2+ [periplasm] → ADP [cytosol] + H+ [cytosol] + Mn2+ [cytosol] + phosphate [cytosol]

319. manganese transport in via proton symport, periplasmatic (MNt2pp)
   H+ [periplasm] + Mn2+ [periplasm] → H+ [cytosol] + Mn2+ [cytosol]

320. D-Mannitol diffusion extracellular to periplasm (MNLtex)
   D-Mannitol [extracellular space] ⇌ D-Mannitol [periplasm]

321. mannitol transport via PEP:Pyr PTS, periplasmatic (MNLptspp)
   D-Mannitol [periplasm] + Phosphoenolpyruvate [cytosol] → D-Mannitol 1-phosphate [cytosol] + Pyruvate [cytosol]

322. Sodium diffusion extracellular to periplasm (NA1tex)
   Sodium [extracellular space] ⇌ Sodium [periplasm]

323. sodium transport out via proton antiport, periplasmatic (NAt3pp)
   H+ [periplasm] + Sodium [cytosol] → H+ [cytosol] + Sodium [periplasm]

324. Nitrosochloramphenicol diffusion extracellular to periplasm (NCHLPHNCLtex)
   Nitrosochloramphenicol [extracellular space] ⇌ Nitrosochloramphenicol [periplasm]

325. Transport of Ammonium ion, periplasmatic (NH4tbpp)
   Ammonium [periplasm] ⇌ Ammonium [cytosol]

326. Ammonium diffusion extracellular to periplasm (NH4tex)
   Ammonium [extracellular space] ⇌ Ammonium [periplasm]

327. nickel diffusion extracellular to periplasm (NI2tex)
   nickel [extracellular space] ⇌ nickel [periplasm]

328. nickel transport via ABC system, periplasmatic (NIabcpp)
   ATP [cytosol] + H2O [cytosol] + nickel [periplasm] → ADP [cytosol] + H+ [cytosol] + nickel [cytosol] + phosphate [cytosol]

329. NMN diffusion extracellular to periplasm (NMNtex)
   NMN [extracellular space] ⇌ NMN [periplasm]

330. NMN permease, periplasmatic (NMNPpp)
   NMN [periplasm] → NMN [cytosol]

331. Nitrite diffusion extracellular to periplasm (NO2tex)
   Nitrite [extracellular space] ⇌ Nitrite [periplasm]

332. nitrite transport in via proton symport, irreversible, periplasmatic (NO2t2pp)
   H+ [periplasm] + Nitrite [periplasm] → H+ [cytosol] + Nitrite [cytosol]

333. nitrate transport in via nitrite antiport, periplasmatic (NO3t7pp)
   Nitrite [cytosol] + Nitrate [periplasm] → Nitrite [periplasm] + Nitrate [cytosol]

334. Nitrate diffusion extracellular to periplasm (NO3tex)
   Nitrate [extracellular space] ⇌ Nitrate [periplasm]

335. nitrate transport in via proton symport, periplasmatic (NO3t2pp)
   H+ [periplasm] + Nitrate [periplasm] → H+ [cytosol] + Nitrate [cytosol]

336. Nitrazepam, Benzalin, Neozepam diffusion extracellular to periplasm (NZPtex)
   Nitrazepam, Benzalin, Neozepam [extracellular space] ⇌ Nitrazepam, Benzalin, Neozepam [periplasm]

337. O2 transport in via diffusion, periplasmatic (O2t5ipp)
   O2 [periplasm] → O2 [cytosol]

338. O2 diffusion extracellular to periplasm (O2tex)
   O2 [extracellular space] ⇌ O2 [periplasm]

339. Oxaloacetate diffusion extracellular to periplasm (OAAtex), EC 5.3.2.2
   Oxaloacetate [extracellular space] ⇌ Oxaloacetate [periplasm]

340. Oxaloacetate transport in via proton symport reversible, periplasmatic (OAAt2rpp)
   H+ [periplasm] + Oxaloacetate [periplasm] ⇌ H+ [cytosol] + Oxaloacetate [cytosol]

341. octadecanoate (n-C18:0) diffusion extracellular to periplasm (OCDCAtex)
   octadecanoate (n-C18:0) [extracellular space] ⇌ octadecanoate (n-C18:0) [periplasm]

342. Octadecanoate transport via proton symport, periplasmatic (OCDCAt2pp)
   H+ [periplasm] + octadecanoate (n-C18:0) [periplasm] → H+ [cytosol] + octadecanoate (n-C18:0) [cytosol]

343. Oxalate secretion by diffusion, periplasmatic (OXAtepp)
   oxalate(2-) [cytosol] → oxalate(2-) [periplasm]

344. oxalate(2-) diffusion extracellular to periplasm (OXAtex)
   oxalate(2-) [extracellular space] ⇌ oxalate(2-) [periplasm]

345. Lead diffusion extracellular to periplasm (PBtex)
   Lead [extracellular space] ⇌ Lead [periplasm]

346. Lead (Pb+2) ABC transporter, periplasmatic (PBtpp)
   ATP [cytosol] + H2O [cytosol] + Lead [cytosol] → ADP [cytosol] + H+ [cytosol] + Lead [periplasm] + phosphate [cytosol]

347. p-Cresol diffusion extracellular to periplasm (PCRESOLtex)
   p-Cresol [extracellular space] ⇌ p-Cresol [periplasm]

348. p-cresol transport via proton symport, periplasmatic (PCRESOLt2rpp)
   H+ [periplasm] + p-Cresol [periplasm] ⇌ H+ [cytosol] + p-Cresol [cytosol]

349. Protoheme diffusion extracellular to periplasm (PHEMEtex)
   Protoheme [extracellular space] ⇌ Protoheme [periplasm]

350. Heme transport via ABC system, periplasmatic (HEMEtipp)
   ATP [cytosol] + H2O [cytosol] + Protoheme [periplasm] → ADP [cytosol] + H+ [cytosol] + Protoheme [cytosol] + phosphate [cytosol]

351. L-phenylalanine diffusion extracellular to periplasm (PHE_Ltex)
   L-phenylalanine [extracellular space] ⇌ L-phenylalanine [periplasm]

352. L-phenylalanine transport via proton symport, periplasmatic (PHEt2pp)
   H+ [periplasm] + L-phenylalanine [periplasm] → H+ [cytosol] + L-phenylalanine [cytosol]

353. Transport of L-Phenylalanine  via Diffusion, periplasmatic (PHEtecpp)
   L-phenylalanine [periplasm] ⇌ L-phenylalanine [cytosol]

354. Pimelate diffusion extracellular to periplasm (PIMEtex)
   Pimelate [extracellular space] ⇌ Pimelate [periplasm]

355. pimelate transport via diffusion, reversible, periplasmatic (PIMEtrpp)
   Pimelate [periplasm] ⇌ Pimelate [cytosol]

356. phosphate transport via ABC system, periplasmatic (PIabcpp)
   ATP [cytosol] + H2O [cytosol] + phosphate [periplasm] → ADP [cytosol] + H+ [cytosol] + 2 phosphate [cytosol]

357. PIt6b irreversible, periplasmatic (PIt6bipp)
   H+ [periplasm] + phosphate [periplasm] → H+ [cytosol] + phosphate [cytosol]

358. PIt7ir, periplasmatic (PIt7irpp)
   3 Sodium [periplasm] + phosphate [periplasm] → 3 Sodium [cytosol] + phosphate [cytosol]

359. hydrogenphosphate diffusion extracellular to periplasm (PItex)
   phosphate [extracellular space] ⇌ phosphate [periplasm]

360. (R)-Pantothenate diffusion extracellular to periplasm (PNTO_Rtex)
   (R)-Pantothenate [extracellular space] ⇌ (R)-Pantothenate [periplasm]

361. Pantothenate sodium symporter, periplasmatic (PNTOt4pp)
   Sodium [periplasm] + (R)-Pantothenate [periplasm] → Sodium [cytosol] + (R)-Pantothenate [cytosol]

362. Propionate transport via proton symport reversible, periplasmatic (PPAt2rpp)
   H+ [cytosol] + Propionate [cytosol] ⇌ H+ [periplasm] + Propionate [periplasm]

363. propionate diffusion extracellular to periplasm (PPAtex)
   Propionate [extracellular space] ⇌ Propionate [periplasm]

364. Diphosphate exporter, periplasmatic (PPItepp)
   Diphosphate [cytosol] → Diphosphate [periplasm]

365. Diphosphate diffusion extracellular to periplasm (PPItex)
   Diphosphate [extracellular space] ⇌ Diphosphate [periplasm]

366. Phenylpropanoate diffusion extracellular to periplasm (PPPNtex)
   Phenylpropanoate [extracellular space] ⇌ Phenylpropanoate [periplasm]

367. 3-phenylpropionate transport via proton symport, reversible, periplasmatic (PPPNt2rpp)
   H+ [periplasm] + Phenylpropanoate [periplasm] ⇌ H+ [cytosol] + Phenylpropanoate [cytosol]

368. L-proline diffusion extracellular to periplasm (PRO_Ltex)
   L-proline [extracellular space] ⇌ L-proline [periplasm]

369. Transport of Proline via Pat4, periplasmatic (PROPAT4tepp)
   L-proline [periplasm] ⇌ L-proline [cytosol]

370. L-proline transport via ABC system, periplasmatic (PROabcpp)
   ATP [cytosol] + H2O [cytosol] + L-proline [periplasm] → ADP [cytosol] + H+ [cytosol] + phosphate [cytosol] + L-proline [cytosol]

371. L proline transport in via proton symport, periplasmatic (PROt2pp)
   H+ [periplasm] + L-proline [periplasm] → H+ [cytosol] + L-proline [cytosol]

372. Na+/Proline-L Symporter, periplasmatic (PROt4pp)
   Sodium [periplasm] + L-proline [periplasm] → Sodium [cytosol] + L-proline [cytosol]

373. Putrescine diffusion extracellular to periplasm (PTRCtex)
   Putrescine [extracellular space] ⇌ Putrescine [periplasm]

374. Putrescine-ABC transport, periplasmatic (PTRCabcpp), EC 3.6.3.31
   ATP [cytosol] + H2O [cytosol] + Putrescine [periplasm] → ADP [cytosol] + H+ [cytosol] + phosphate [cytosol] + Putrescine [cytosol]

375. putrescine transport in via proton symport, periplasmatic (PTRCt2pp)
   H+ [periplasm] + Putrescine [periplasm] → H+ [cytosol] + Putrescine [cytosol]

376. pyruvate diffusion extracellular to periplasm (PYRtex)
   Pyruvate [extracellular space] ⇌ Pyruvate [periplasm]

377. D-ribose diffusion extracellular to periplasm (RIB_Dtex)
   D-ribose [extracellular space] ⇌ D-ribose [periplasm]

378. D-ribose transport via ABC system, periplasmatic (RIBabcpp), EC 3.6.3.17
   ATP [cytosol] + H2O [cytosol] + D-ribose [periplasm] → ADP [cytosol] + H+ [cytosol] + phosphate [cytosol] + D-ribose [cytosol]

379. D-ribose transport out via ABC system, periplasmatic (RIBABCtepp)
   ATP [cytosol] + H2O [cytosol] + D-ribose [cytosol] → ADP [cytosol] + H+ [cytosol] + phosphate [cytosol] + D-ribose [periplasm]

380. L-Rhamnose diffusion extracellular to periplasm (RMNtex)
   L-Rhamnose [extracellular space] ⇌ L-Rhamnose [periplasm]

381. L-rhamnose transport via proton symport, periplasmatic (RMNt2pp)
   H+ [periplasm] + L-Rhamnose [periplasm] ⇌ H+ [cytosol] + L-Rhamnose [cytosol]

382. Salicin diffusion extracellular to periplasm (SALCNtex)
   Salicin [extracellular space] ⇌ Salicin [periplasm]

383. salicin transport via PEP:Pyr PTS, periplasmatic (SALCptspp)
   Phosphoenolpyruvate [cytosol] + Salicin [periplasm] → Pyruvate [cytosol] + Salicin 6-phosphate [cytosol]

384. D-glucitol diffusion extracellular to periplasm (SBT_Dtex)
   D-glucitol [extracellular space] ⇌ D-glucitol [periplasm]

385. D sorbitol transport via PEPPyr PTS, periplasmatic (SBTptspp)
   Phosphoenolpyruvate [cytosol] + D-glucitol [periplasm] → Pyruvate [cytosol] + D-Sorbitol 6-phosphate [cytosol]

386. D sorbitol transport in via proton symport, periplasmatic (SBTt6pp)
   H+ [periplasm] + D-glucitol [periplasm] ⇌ H+ [cytosol] + D-glucitol [cytosol]

387. selenite diffusion extracellular to periplasm (SELNItex)
   selenite [extracellular space] ⇌ selenite [periplasm]

388. selenate diffusion extracellular to periplasm (SELtex)
   selenate [extracellular space] ⇌ selenate [periplasm]

389. D-serine diffusion extracellular to periplasm (SER_Dtex)
   D-serine [extracellular space] ⇌ D-serine [periplasm]

390. d_Serine transport via proton symport, periplasmatic (DSERt2rpp)
   H+ [periplasm] + D-serine [periplasm] ⇌ H+ [cytosol] + D-serine [cytosol]

391. L-serine diffusion extracellular to periplasm (SER_Ltex)
   L-serine [extracellular space] ⇌ L-serine [periplasm]

392. Major Facilitator (Mfs) Tcdb:2.A.18.8.1, periplasmatic (r2471pp)
   H+ [periplasm] + L-serine [periplasm] → H+ [cytosol] + L-serine [cytosol]

393. Major Facilitator (Mfs) Tcdb:2.A.1.44.1, periplasmatic (r2526pp)
   L-serine [periplasm] ⇌ L-serine [cytosol]

394. Siroheme diffusion extracellular to periplasm (SHEMEtex)
   Siroheme [extracellular space] ⇌ Siroheme [periplasm]

395. Siroheme transport via ABC system, periplasmatic (SHEMEabcpp)
   ATP [cytosol] + H2O [cytosol] + Siroheme [periplasm] → ADP [cytosol] + H+ [cytosol] + phosphate [cytosol] + Siroheme [cytosol]

396. sulfate diffusion extracellular to periplasm (SO4tex)
   sulfate [extracellular space] ⇌ sulfate [periplasm]

397. sulfate transport via ABC system, periplasmatic (SULabcpp), EC 3.6.3.25
   ATP [cytosol] + H2O [cytosol] + sulfate [periplasm] → ADP [cytosol] + H+ [cytosol] + phosphate [cytosol] + sulfate [cytosol]

398. Spermidine diffusion extracellular to periplasm (SPMDtex)
   Spermidine [extracellular space] ⇌ Spermidine [periplasm]

399. spermidine transport via ABC system, periplasmatic (SPMDabcpp), EC 3.6.3.31
   ATP [cytosol] + H2O [cytosol] + Spermidine [periplasm] → ADP [cytosol] + H+ [cytosol] + phosphate [cytosol] + Spermidine [cytosol]

400. Sucrose diffusion extracellular to periplasm (SUCRtex)
   Sucrose [extracellular space] ⇌ Sucrose [periplasm]

401. sucrose transport via PEP:Pyr PTS, periplasmatic (SUCptspp)
   Phosphoenolpyruvate [cytosol] + Sucrose [periplasm] → Pyruvate [cytosol] + Sucrose 6-phosphate [cytosol]

402. Taurine diffusion extracellular to periplasm (TAURtex)
   Taurine [extracellular space] ⇌ Taurine [periplasm]

403. Taurocholate diffusion extracellular to periplasm (TCHOLAtex)
   taurocholate [extracellular space] ⇌ taurocholate [periplasm]

404. taurochenodeoxycholate diffusion extracellular to periplasm (TDCHOLAtex)
   taurochenodeoxycholate [extracellular space] ⇌ taurochenodeoxycholate [periplasm]

405. Taurodeoxycholic acid diffusion extracellular to periplasm (TDECHOLAtex)
   Taurodeoxycholic acid [extracellular space] ⇌ Taurodeoxycholic acid [periplasm]

406. Thiamin diffusion extracellular to periplasm (THMtex)
   Thiamin [extracellular space] ⇌ Thiamin [periplasm]

407. thiamine transport via ABC system, periplasmatic (THMabcpp)
   ATP [cytosol] + H2O [cytosol] + Thiamin [periplasm] → ADP [cytosol] + H+ [cytosol] + phosphate [cytosol] + Thiamin [cytosol]

408. L-threonine diffusion extracellular to periplasm (THR_Ltex)
   L-threonine [extracellular space] ⇌ L-threonine [periplasm]

409. L-threonine reversible transport via proton symport, periplasmatic (THRt2rpp)
   H+ [periplasm] + L-threonine [periplasm] ⇌ H+ [cytosol] + L-threonine [cytosol]

410. Thymidine diffusion extracellular to periplasm (THYMDtex)
   Thymidine [extracellular space] ⇌ Thymidine [periplasm]

411. Thymidine Transport in via Proton Symport Reversible, periplasmatic (THMDt2rpp)
   H+ [periplasm] + Thymidine [periplasm] ⇌ H+ [cytosol] + Thymidine [cytosol]

412. Trimethylamine N-oxide diffusion extracellular to periplasm (TMAOtex)
   Trimethylamine N-oxide [extracellular space] ⇌ Trimethylamine N-oxide [periplasm]

413. trimethylamine diffusion extracellular to periplasm (TMAtex)
   trimethylamine [extracellular space] ⇌ trimethylamine [periplasm]

414. Trehalose diffusion extracellular to periplasm (TREtex)
   Trehalose [extracellular space] ⇌ Trehalose [periplasm]

415. trehalose transport via PEP:Pyr PTS, periplasmatic (TREptspp), EC 2.7.1.69
   Phosphoenolpyruvate [cytosol] + Trehalose [periplasm] → Pyruvate [cytosol] + alpha,alpha-Trehalose 6-phosphate [cytosol]

416. L-tryptophan diffusion extracellular to periplasm (TRP_Ltex)
   L-tryptophan [extracellular space] ⇌ L-tryptophan [periplasm]

417. L-tryptophan reversible transport via proton symport, periplasmatic (TRPt2rpp)
   H+ [periplasm] + L-tryptophan [periplasm] ⇌ H+ [cytosol] + L-tryptophan [cytosol]

418. thiosulfate(2-) diffusion extracellular to periplasm (TSULtex)
   thiosulfate(2-) [extracellular space] ⇌ thiosulfate(2-) [periplasm]

419. thiosulfate transport via ABC system, periplasmatic (TSULabcpp), EC 3.6.3.25
   ATP [cytosol] + H2O [cytosol] + thiosulfate(2-) [periplasm] → ADP [cytosol] + H+ [cytosol] + phosphate [cytosol] + thiosulfate(2-) [cytosol]

420. tetradecanoate (n-C14:0) diffusion extracellular to periplasm (TTDCAtex)
   tetradecanoate (n-C14:0) [extracellular space] ⇌ tetradecanoate (n-C14:0) [periplasm]

421. Tetradecanoate transport via proton symport, periplasmatic (TTDCAt2pp)
   H+ [periplasm] + tetradecanoate (n-C14:0) [periplasm] → H+ [cytosol] + tetradecanoate (n-C14:0) [cytosol]

422. L-tyrosine diffusion extracellular to periplasm (TYR_Ltex)
   L-tyrosine [extracellular space] ⇌ L-tyrosine [periplasm]

423. L-tyrosine reversible transport via proton symport, periplasmatic (TYRt2rpp)
   H+ [periplasm] + L-tyrosine [periplasm] ⇌ H+ [cytosol] + L-tyrosine [cytosol]

424. uracil diffusion extracellular to periplasm (URAtex)
   uracil [extracellular space] ⇌ uracil [periplasm]

425. uracil transport in via proton symport, periplasmatic (URAt2pp)
   H+ [periplasm] + uracil [periplasm] → H+ [cytosol] + uracil [cytosol]

426. Uridine diffusion extracellular to periplasm (URItex)
   Uridine [extracellular space] ⇌ Uridine [periplasm]

427. Uridine Transport in via Proton Symport Reversible, periplasmatic (URIt2rpp)
   H+ [periplasm] + Uridine [periplasm] ⇌ H+ [cytosol] + Uridine [cytosol]

428. L-valine diffusion extracellular to periplasm (VAL_Ltex)
   L-valine [extracellular space] ⇌ L-valine [periplasm]

429. L-valine transport via ABC system, periplasmatic (VALabcpp)
   ATP [cytosol] + H2O [cytosol] + L-valine [periplasm] → ADP [cytosol] + H+ [cytosol] + phosphate [cytosol] + L-valine [cytosol]

430. L-valine reversible transport via proton symport, periplasmatic (VALt2rpp)
   H+ [periplasm] + L-valine [periplasm] ⇌ H+ [cytosol] + L-valine [cytosol]

431. Xanthine diffusion extracellular to periplasm (XANtex)
   Xanthine [extracellular space] ⇌ Xanthine [periplasm]

432. xanthine transport in via proton symport, periplasmatic (XANt2pp)
   H+ [periplasm] + Xanthine [periplasm] → H+ [cytosol] + Xanthine [cytosol]

433. xanthosine diffusion extracellular to periplasm (XTSNtex)
   xanthosine [extracellular space] ⇌ xanthosine [periplasm]

434. Xanthosine transport via proton symport (periplasm), periplasmatic (XTSNt2rpp)
   H+ [periplasm] + xanthosine [periplasm] ⇌ H+ [cytosol] + xanthosine [cytosol]

435. aldehydo-D-xylose diffusion extracellular to periplasm (XYL_Dtex)
   aldehydo-D-xylose [extracellular space] ⇌ aldehydo-D-xylose [periplasm]

436. D-xylose transport via ABC system, periplasmatic (XYLabcpp)
   ATP [cytosol] + H2O [cytosol] + aldehydo-D-xylose [periplasm] → ADP [cytosol] + H+ [cytosol] + phosphate [cytosol] + aldehydo-D-xylose [cytosol]

437. D-Xylose Reversible Transport, periplasmatic (XYLtpp)
   aldehydo-D-xylose [periplasm] ⇌ aldehydo-D-xylose [cytosol]

438. Zinc diffusion extracellular to periplasm (ZN2tex)
   Zinc [extracellular space] ⇌ Zinc [periplasm]

439. zinc transport via ABC system, periplasmatic (ZNabcpp), EC 3.6.3.5
   ATP [cytosol] + H2O [cytosol] + Zinc [periplasm] → ADP [cytosol] + H+ [cytosol] + phosphate [cytosol] + Zinc [cytosol]